Urea cycle in Streptococcus agalactiae SA20 06
Subsystem of AGORA2 Streptococcus agalactiae SA20 06, a genome-scale metabolic model of Streptococcus agalactiae SA20 06, version 2.01. It holds 4 reactions and 2 genes.

reaction | equation | compartment | EC | gene rule | PMID
L-Glutamate 5-Semialdehyde Dehydratase (Spontaneous) | L-Glutamate 5-semialdehyde -> 1-Pyrroline-5-carboxylate + Water + proton | cytosol | - | - | -
ornithine carbamoyltransferase | Carbamoyl phosphate + Ornithine <-> L-citrulline + proton + hydrogenphosphate | cytosol | 2.1.3.3 | 1231389.3.1804_21.peg or 1231389.3.1843_21.peg | -
Ornithine Decarboxylase | proton + Ornithine -> Carbon dioxide + Putrescine | cytosol | 4.1.1.17 | - | -
Spermidine Synthase | S-Adenosylmethioninamine + Putrescine -> 5-Methylthioadenosine + proton + Spermidine | cytosol | 2.5.1.16 | - | -

Genes: 1231389.3.1804_21.peg, 1231389.3.1843_21.peg